Model Exported from COBRA Toolbox (Apolinario8/UC_projeto): Citric Acid Cycle
Organism: an organism or community that the file does not name
6 reactions and 5 genes.
The model file names no subsystems; reactions are grouped by the subsystem or pathway that their identifiers have in BiGG, VMH, KEGG or MetaCyc, so a group may be only a fragment of its pathway.

1. citrate synthase, EC 2.3.3.1, 2.3.3.16, 2.3.3.3
   Acetyl-CoA + H2O + Oxaloacetate → Citrate + CoA + H+  (cytoplasm)
   Genes: COBRAProtein740 [maker_Scaffold_496-augustus-gene-0.54]

2. aconitate hydratase, EC 4.2.1.3
   Citrate ⇌ Isocitrate  (cytoplasm)
   Genes: COBRAProtein737 [genemark_Scaffold_2059-abinit-gene-0.4] or COBRAProtein736 [augustus_masked_Scaffold_2192-abinit-gene-0.4]

3. citrate synthase, mitochondrial, EC 2.3.3.1, 2.3.3.16, 2.3.3.3
   Acetyl-CoA + H2O + Oxaloacetate → Citrate + CoA + H+  (mitochondrion)
   Genes: COBRAProtein740 [maker_Scaffold_496-augustus-gene-0.54]

4. Aconitate hydratase, mitochondrial, EC 4.2.1.3
   Citrate ⇌ Isocitrate  (mitochondrion)
   Genes: COBRAProtein737 [genemark_Scaffold_2059-abinit-gene-0.4] or COBRAProtein736 [augustus_masked_Scaffold_2192-abinit-gene-0.4]

5. malate dehydrogenase, mitochondrial, EC 1.1.1.299, 1.1.1.37
   H+ + NADH + Oxaloacetate ⇌ L-Malate + NAD+  (mitochondrion)
   Genes: COBRAProtein744 [maker_Scaffold_1124-augustus-gene-0.49]

6. fumarate hydratase, EC 4.2.1.2
   Fumarate + H2O ⇌ L-Malate  (mitochondrion)
   Genes: COBRAProtein630 [maker_Scaffold_21-augustus-gene-0.94]

Genes: COBRAProtein737, COBRAProtein736, COBRAProtein740, COBRAProtein744, COBRAProtein630